# Cardiolipin Biosynthesis CL(15:0/18:2(9Z,11Z)/a-21:0/i-22:0) (SMP0221983)

Organism: Homo sapiens
Category: Metabolite Pathway / Metabolic

## Summary
Cardiolipin (CL) is an important component of the inner mitochondrial membrane where it constitutes about 20% of the total lipid composition. It is essential for the optimal function of numerous enzymes that are involved in mitochondrial energy metabolism (Wikipedia). Cardiolipin biosynthesis occurs mainly in the mitochondria, but there also exists an alternative synthesis route for CDP-diacylglycerol that takes place in the endoplasmic reticulum. This second route may supplement this pathway. All membrane-localized enzymes are coloured dark green in the image. First, dihydroxyacetone phosphate (or glycerone phosphate) from glycolysis is used by the cytosolic enzyme glycerol-3-phosphate dehydrogenase [NAD(+)] to synthesize sn-glycerol 3-phosphate. Second, the mitochondrial outer membrane enzyme glycerol-3-phosphate acyltransferase esterifies an acyl-group to the sn-1 position of sn-glycerol 3-phosphate to form 1-acyl-sn-glycerol 3-phosphate (lysophosphatidic acid or LPA). Third, the enzyme 1-acyl-sn-glycerol-3-phosphate acyltransferase converts LPA into phosphatidic acid (PA or 1,2-diacyl-sn-glycerol 3-phosphate) by esterifying an acyl-group to the sn-2 position of the glycerol backbone. PA is then transferred to the inner mitochondrial membrane to continue cardiolipin synthesis. Fourth, magnesium-dependent phosphatidate cytidylyltransferase catalyzes the conversion of PA into CDP-diacylglycerol. Fifth, CDP-diacylglycerol--glycerol-3-phosphate 3-phosphatidyltransferase synthesizes phosphatidylglycerophosphate (PGP). Sixth, phosphatidylglycerophosphatase and protein-tyrosine phosphatase dephosphorylates PGP to form phosphatidylglycerol (PG). Last, cardiolipin synthase catalyzes the synthesis of cardiolipin by transferring a phosphatidyl group from a second CDP-diacylglycerol to PG. It requires a divalent metal cation cofactor.

## Reactions among these elements
1. Dihydroxyacetone phosphate + NADH => Glycerol 3-phosphate + NAD; enzyme: Glycerol-3-phosphate dehydrogenase [NAD(+)], cytoplasmic (GPD1)
2. CDP-DG(15:0/15:0) + Glycerol 3-phosphate => PGP(15:0/15:0) + Cytidine monophosphate; enzyme: CDP-diacylglycerol--glycerol-3-phosphate 3-phosphatidyltransferase, mitochondrial

## Proteins
Glycerol-3-phosphate dehydrogenase [NAD(+)], cytoplasmic (GPD1, P21695); 1-Acyl-sn-glycerol-3-phosphate acyltransferase epsilon (AGPAT5, Q9NUQ2); Phosphatidate cytidylyltransferase 2 (CDS2, O95674); CDP-diacylglycerol--glycerol-3-phosphate 3-phosphatidyltransferase, mitochondrial (PGS1, Q32NB8); Phosphatidylglycerophosphatase and protein-tyrosine phosphatase 1 (PTPMT1, Q8WUK0); Cardiolipin synthase (CRLS1, Q9UJA2); Glycerol-3-phosphate acyltransferase

## Genes in the diagram
GPAM

## Metabolites
CDP-DG(15:0/15:0); Coenzyme A; Cytidine monophosphate; Cytidine triphosphate; Dihydroxyacetone phosphate; Glycerol 3-phosphate; Hydrogen Ion; LysoPA(15:0/0:0); NAD; NADH; Oleoyl-CoA; PA(15:0/15:0); PG(16:0/16:0); PGP(15:0/15:0); Phosphate; Pyrophosphate; Tetradecanoyl-CoA ; Water

## References
PMID 16678169, PMID 21173190, PMID 22409430, PMID 18238778, PMID 24549054, PMID 7772607, PMID 14702039, PMID 17974005